Nucleotide interconversion in Exiguobacterium nov ERR2221364
Subsystem of AGORA2 Exiguobacterium nov ERR2221364, a genome-scale metabolic model of Exiguobacterium nov ERR2221364, version 2.01. It holds 56 reactions and 28 genes.

1. 2,3-Cyclic UMP 3-nucleotidohydrolase (23PDE2), EC 3.1.4.16
   2,3-cyclic UMP(1-) + H2O -> 3-UMP(2-) + H+  (cytosol)
   Genes: ERR2221364.contigs.RAST.CDS.2113

2. 2,3-Cyclic CMP 3-nucleotidohydrolase (23PDE4), EC 3.1.4.16
   2,3-Cyclic CMP + H2O -> 3-cmp + H+  (cytosol)
   Genes: ERR2221364.contigs.RAST.CDS.2113

3. 2,3-Cyclic AMP 3-nucleotidohydrolase (23PDE7), EC 3.1.4.16
   2,3-Cyclic AMP + H2O -> 3-AMP(2-) + H+  (cytosol)
   Genes: ERR2221364.contigs.RAST.CDS.2113

4. 2,3-Cyclic GMP 3-nucleotidohydrolase (23PDE9), EC 3.1.4.16
   2,3-Cyclic GMP + H2O -> 3-GMP + H+  (cytosol)
   Genes: ERR2221364.contigs.RAST.CDS.2113

5. Adenylate Kinase (ADK1), EC 2.7.4.3
   AMP + ATP <-> 2 ADP  (cytosol)
   Genes: ERR2221364.contigs.RAST.CDS.367

6. adenylate kinase (Inorganic triphosphate) (ADK2), EC 2.7.4.3
   AMP + triphosphate(5-) <-> ADP + Diphosphate  (cytosol)
   Genes: ERR2221364.contigs.RAST.CDS.367

7. Adenylate Cyclase (ADNCYC), EC 4.6.1.1
   ATP -> 3,5-cyclic AMP(1-) + Diphosphate  (cytosol)
   Genes: (ERR2221364.contigs.RAST.CDS.2987 or ERR2221364.contigs.RAST.CDS.2587) or (ERR2221364.contigs.RAST.CDS.2987 or ERR2221364.contigs.RAST.CDS.2587)

8. ADPribose Diphosphatase (ADPRDP), EC 3.6.1.13
   ADPribose + H2O -> AMP + 2 H+ + alpha-D-Ribose 5-phosphate  (cytosol)
   Genes: ERR2221364.contigs.RAST.CDS.2244

9. 3, 5-Bisphosphate Nucleotidase (BPNT), EC 3.1.3.7, 3.1.3.97
   H2O + adenosine 3,5-bismonophosphate(4-) -> AMP + phosphate  (cytosol)

10. ATPcytidine 5-Phosphotransferase (CYTDK1), EC 2.7.1.213, 2.7.1.48
   ATP + Cytidine -> ADP + CMP + H+  (cytosol)
   Genes: ERR2221364.contigs.RAST.CDS.2964

11. cytidine kinase (GTP) (CYTDK2), EC 2.7.1.213, 2.7.1.48
   Cytidine + GTP -> CMP + GDP + H+  (cytosol)
   Genes: ERR2221364.contigs.RAST.CDS.2964

12. Cytidylate Kinase (CMP) (CYTK1), EC 2.7.4.14, 2.7.4.25
   ATP + CMP <-> ADP + CDP  (cytosol)
   Genes: ERR2221364.contigs.RAST.CDS.3224

13. Nucleoside-Diphosphate Kinase (ATP:CDP) (NDPK3), EC 2.7.4.6
   ATP + CDP <-> ADP + CTP  (cytosol)
   Genes: ERR2221364.contigs.RAST.CDS.3235

14. ribonucleoside-triphosphate reductase (CTP) (RNTR3), EC 1.17.4.2
   CTP + Reduced thioredoxin -> dCTP + H2O + Oxidized thioredoxin  (cytosol)
   Genes: ERR2221364.contigs.RAST.CDS.2298

15. Nucleoside-Diphosphate Kinase (ATP:dCDP) (NDPK7), EC 2.7.4.6
   ATP + dCDP <-> ADP + dCTP  (cytosol)
   Genes: ERR2221364.contigs.RAST.CDS.3235

16. Ribonucleoside-Diphosphate Reductase (CDP) (RNDR3), EC 1.17.4.1
   CDP + Reduced thioredoxin -> dCDP + H2O + Oxidized thioredoxin  (cytosol)
   Genes: ERR2221364.contigs.RAST.CDS.2744 or ERR2221364.contigs.RAST.CDS.2742

17. Cytidylate Kinase (dCMP) (CYTK2), EC 2.7.4.13, 2.7.4.14, 2.7.4.25
   ATP + dCMP <-> ADP + dCDP  (cytosol)
   Genes: ERR2221364.contigs.RAST.CDS.3224

18. Deoxyuridine Kinase (ATP:Deoxyuridine) (DURIK1), EC 2.7.1.145, 2.7.1.21
   ATP + Deoxyuridine -> ADP + dUMP + H+  (cytosol)
   Genes: ERR2221364.contigs.RAST.CDS.2396

19. Thymidylate Synthase (TMDS), EC 2.1.1.45
   dUMP + 5,10-Methylenetetrahydrofolate -> 7,8-Dihydrofolate + dTMP  (cytosol)
   Genes: ERR2221364.contigs.RAST.CDS.3291

20. DTMP Kinase (DTMPK), EC 2.7.4.12, 2.7.4.13, 2.7.4.9
   ATP + dTMP -> ADP + dTDP  (cytosol)
   Genes: ERR2221364.contigs.RAST.CDS.1777

21. Nucleoside-Diphosphate Kinase (ATP:dTDP) (NDPK4), EC 2.7.4.6
   ATP + dTDP <-> ADP + dTTP  (cytosol)
   Genes: ERR2221364.contigs.RAST.CDS.3235

22. Deoxyuridine Phosphorylase (DURIPP), EC 2.4.2.1, 2.4.2.2, 2.4.2.3, 2.4.2.4
   Deoxyuridine + phosphate <-> 2-Deoxy-D-ribose 1-phosphate + uracil  (cytosol)
   Genes: (ERR2221364.contigs.RAST.CDS.854 or ERR2221364.contigs.RAST.CDS.2248) or ERR2221364.contigs.RAST.CDS.2249

23. Guanylate Kinase (GMP:ATP) (GK1), EC 2.7.4.8
   ATP + GMP <-> ADP + GDP  (cytosol)
   Genes: ERR2221364.contigs.RAST.CDS.3101 or ERR2221364.contigs.RAST.CDS.1247

24. GMP Reductase (GMPR), EC 1.7.1.7
   GMP + 2 H+ + NADPH -> IMP + NADP+ + Ammonium  (cytosol)
   Genes: ERR2221364.contigs.RAST.CDS.46

25. Adenylosuccinate Synthase (ADSS), EC 6.3.4.4
   L-aspartate + GTP + IMP -> N6-(1,2-Dicarboxyethyl)-AMP + GDP + 2 H+ + phosphate  (cytosol)
   Genes: ERR2221364.contigs.RAST.CDS.1681

26. IMP Dehydrogenase (IMPD), EC 1.1.1.205
   H2O + IMP + NAD+ -> H+ + NADH + Xanthosine 5-phosphate  (cytosol)
   Genes: ERR2221364.contigs.RAST.CDS.28

27. 5-Nucleotidase (XMP) (NTD10), EC 3.1.3.5
   H2O + Xanthosine 5-phosphate -> phosphate + xanthosine  (cytosol)
   Genes: ERR2221364.contigs.RAST.CDS.1029

28. Purine-Nucleoside Phosphorylase (Xanthosine) (PUNP7), EC 2.4.2.-, 2.4.2.1
   phosphate + xanthosine <-> alpha-D-Ribose 1-phosphate + Xanthine  (cytosol)
   Genes: ERR2221364.contigs.RAST.CDS.2248 or ERR2221364.contigs.RAST.CDS.854

29. Purine-Nucleoside Phosphorylase (Adenosine) (PUNP1), EC 2.4.2.1
   Adenosine + phosphate <-> Adenine + alpha-D-Ribose 1-phosphate  (cytosol)
   Genes: ERR2221364.contigs.RAST.CDS.854 or ERR2221364.contigs.RAST.CDS.2248

30. adenine deaminase (ADD), EC 3.5.4.2
   Adenine + H2O + H+ -> Hypoxanthine + Ammonium  (cytosol)
   Genes: ERR2221364.contigs.RAST.CDS.2563 or ERR2221364.contigs.RAST.CDS.2602

31. Nucleoside-Diphosphate Kinase (ATP:GDP) (NDPK1), EC 2.7.4.6
   ATP + GDP <-> ADP + GTP  (cytosol)
   Genes: ERR2221364.contigs.RAST.CDS.3235

32. Nucleoside-Diphosphate Kinase (ATP:UDP) (NDPK2), EC 2.7.4.6
   ATP + UDP <-> ADP + UTP  (cytosol)
   Genes: ERR2221364.contigs.RAST.CDS.3235

33. CTP Synthase (NH3) (CTPS1), EC 6.3.4.2
   ATP + Ammonium + UTP -> ADP + CTP + 2 H+ + phosphate  (cytosol)
   Genes: ERR2221364.contigs.RAST.CDS.2408

34. UTPcytidine 5-phosphotransferase (CYTDK4), EC 2.7.1.48
   Cytidine + UTP -> CMP + H+ + UDP  (cytosol)
   Genes: ERR2221364.contigs.RAST.CDS.2964

35. ribonucleoside-triphosphate reductase (UTP) (RNTR4), EC 1.17.4.2
   Reduced thioredoxin + UTP -> dUTP + H2O + Oxidized thioredoxin  (cytosol)
   Genes: ERR2221364.contigs.RAST.CDS.2298

36. Nucleoside-Diphosphate Kinase (ATP:dUDP) (NDPK6), EC 2.7.4.6
   ATP + dUDP <-> ADP + dUTP  (cytosol)
   Genes: ERR2221364.contigs.RAST.CDS.3235

37. 5-Nucleotidase (AMP) (NTD7), EC 3.1.3.5
   AMP + H2O -> Adenosine + phosphate  (cytosol)
   Genes: ERR2221364.contigs.RAST.CDS.1029

38. 5-Nucleotidase (GMP) (NTD9), EC 3.1.3.5
   GMP + H2O -> Guanosine + phosphate  (cytosol)
   Genes: ERR2221364.contigs.RAST.CDS.1029

39. Ribonucleoside-Diphosphate Reductase (ADP) (RNDR1), EC 1.17.4.1
   ADP + Reduced thioredoxin -> dADP + H2O + Oxidized thioredoxin  (cytosol)
   Genes: ERR2221364.contigs.RAST.CDS.2744 or ERR2221364.contigs.RAST.CDS.2742

40. guanylate kinase (GMPdATP) (GK2), EC 2.7.4.8
   dATP + GMP <-> dADP + GDP  (cytosol)
   Genes: ERR2221364.contigs.RAST.CDS.1247 or ERR2221364.contigs.RAST.CDS.3101

41. Nucleoside-Diphosphate Kinase (ATP:dADP) (NDPK8), EC 2.7.4.6
   ATP + dADP <-> ADP + dATP  (cytosol)
   Genes: ERR2221364.contigs.RAST.CDS.3235

42. ATP:AMP Phosphotransferase Ec:2.7.4.11 (r0345)
   ATP + dAMP(2-) <-> ADP + dADP  (cytosol)
   Genes: ERR2221364.contigs.RAST.CDS.367

43. Ribonucleoside-Diphosphate Reductase (GDP) (RNDR2), EC 1.17.4.1
   GDP + Reduced thioredoxin -> dGDP + H2O + Oxidized thioredoxin  (cytosol)
   Genes: ERR2221364.contigs.RAST.CDS.2744 or ERR2221364.contigs.RAST.CDS.2742

44. Deoxyguanylate Kinase (dGMP:ATP) (DGK1), EC 2.7.4.12, 2.7.4.13, 2.7.4.8
   ATP + dGMP <-> ADP + dGDP  (cytosol)
   Genes: ERR2221364.contigs.RAST.CDS.3101 or ERR2221364.contigs.RAST.CDS.1247

45. Nucleoside-Diphosphate Kinase (ATP:dGDP) (NDPK5), EC 2.7.4.6
   ATP + dGDP <-> ADP + dGTP  (cytosol)
   Genes: ERR2221364.contigs.RAST.CDS.3235

46. Ribonucleoside-Diphosphate Reductase (UDP) (RNDR4), EC 1.17.4.1
   Reduced thioredoxin + UDP -> dUDP + H2O + Oxidized thioredoxin  (cytosol)
   Genes: ERR2221364.contigs.RAST.CDS.2744 or ERR2221364.contigs.RAST.CDS.2742

47. ribonucleoside-triphosphate reductase (ATP) (RNTR1), EC 1.17.4.2
   ATP + Reduced thioredoxin -> dATP + H2O + Oxidized thioredoxin  (cytosol)
   Genes: ERR2221364.contigs.RAST.CDS.2298

48. ribonucleoside-triphosphate reductase (GTP) (RNTR2), EC 1.17.4.2
   GTP + Reduced thioredoxin -> dGTP + H2O + Oxidized thioredoxin  (cytosol)
   Genes: ERR2221364.contigs.RAST.CDS.2298

49. Thymidine Kinase (ATP:Thymidine) (TMDK1), EC 2.7.1.145, 2.7.1.21
   ATP + Thymidine -> ADP + dTMP + H+  (cytosol)
   Genes: ERR2221364.contigs.RAST.CDS.2396

50. uridylate kinase (UMP) (URIDK1), EC 2.7.4.22
   ATP + UMP -> ADP + UDP  (cytosol)

51. ITPcytidine 5-phosphotransferase (CYTDK3), EC 2.7.4.14
   Cytidine + ITP(3-) -> CMP + H+ + IDP(3-)  (cytosol)
   Genes: ERR2221364.contigs.RAST.CDS.3224

52. Nucleoside-Diphosphate Kinase (ATP:IDP) (NDPK9), EC 2.7.4.6
   ATP + IDP(3-) <-> ADP + ITP(3-)  (cytosol)
   Genes: ERR2221364.contigs.RAST.CDS.3235

53. Deoxyadenosine Kinase (DADNK), EC 2.7.1.145, 2.7.1.74, 2.7.1.76
   ATP + 2-deoxyadenosine -> ADP + dAMP(2-) + H+  (cytosol)
   Genes: (ERR2221364.contigs.RAST.CDS.21 or ERR2221364.contigs.RAST.CDS.20) and (ERR2221364.contigs.RAST.CDS.21 or ERR2221364.contigs.RAST.CDS.20)

54. 5-Nucleotidase (dAMP) (NTD6), EC 3.1.3.5, 3.1.3.89
   dAMP(2-) + H2O -> 2-deoxyadenosine + phosphate  (cytosol)
   Genes: ERR2221364.contigs.RAST.CDS.1029

55. 5-Nucleotidase (dGMP) (NTD8), EC 3.1.3.5, 3.1.3.89
   dGMP + H2O -> Deoxyguanosine + phosphate  (cytosol)
   Genes: ERR2221364.contigs.RAST.CDS.1029

56. ATP:Deoxyguanosine 5-Phosphotransferase (r0456), EC 2.7.1.113
   ATP + Deoxyguanosine -> ADP + dGMP + H+  (cytosol)
   Genes: (ERR2221364.contigs.RAST.CDS.21 or ERR2221364.contigs.RAST.CDS.20) and (ERR2221364.contigs.RAST.CDS.20 or ERR2221364.contigs.RAST.CDS.21)